One subsystem of wProt1 (hongzhonglu/digital_cell_course), a genome-scale metabolic model of Saccharomyces cerevisiae S288C: 3162 reactions and 378 genes (part 15 of 18).
The model file names no subsystems; reactions are grouped by the subsystem or pathway that their identifiers have in BiGG, VMH, KEGG or MetaCyc, so a group may be only a fragment of its pathway.

2374. Anion/proton exchange transporter GEF1 (CLC protein GEF1) (ClC-A) (ClC-Y1) (Voltage-gated chloride channel) [Cleaved into: GEF1 N-terminal; GEF1 C-terminal]
   chloride [Golgi] → chloride [cytoplasm]
   Genes: GEF1 [YJR040W]

2375. putrescine transport
   H+ [cytoplasm] + putrescine [extracellular] → H+ [extracellular] + putrescine [cytoplasm]
   Genes: TPO1 [YLL028W] or TPO4 [YOR273C]

2376. putrescine transport
   H+ [vacuole] + putrescine [cytoplasm] → H+ [cytoplasm] + putrescine [vacuole]
   Genes: TPO1 [YLL028W] or TPO4 [YOR273C]

2377. putrescine transport (reversible)
   H+ [cytoplasm] + putrescine [vacuole] → H+ [vacuole] + putrescine [cytoplasm]
   Genes: TPO1 [YLL028W] or TPO4 [YOR273C]

2378. putrescine transport (reversible)
   H+ [extracellular] + putrescine [cytoplasm] → H+ [cytoplasm] + putrescine [extracellular]
   Genes: TPO1 [YLL028W] or TPO4 [YOR273C]

2379. pyridoxine symport
   H+ [extracellular] + pyridoxine [extracellular] → H+ [cytoplasm] + pyridoxine [cytoplasm]
   Genes: TPN1 [YGL186C]

2380. pyridoxine symport (reversible)
   H+ [cytoplasm] + pyridoxine [cytoplasm] → H+ [extracellular] + pyridoxine [extracellular]
   Genes: TPN1 [YGL186C]

2381. spermidine transport
   H+ [cytoplasm] + spermidine [extracellular] → H+ [extracellular] + spermidine [cytoplasm]
   Genes: AGP2 [YBR132C] or DUR3 [YHL016C] or GAP1 [YKR039W] or TPO1 [YLL028W] or TPO4 [YOR273C] or SAM3 [YPL274W]

2382. spermidine transport
   H+ [vacuole] + spermidine [cytoplasm] → H+ [cytoplasm] + spermidine [vacuole]
   Genes: TPO1 [YLL028W] or TPO4 [YOR273C]

2383. spermidine transport (reversible)
   H+ [cytoplasm] + spermidine [vacuole] → H+ [vacuole] + spermidine [cytoplasm]
   Genes: TPO1 [YLL028W] or TPO4 [YOR273C]

2384. spermidine transport (reversible)
   H+ [extracellular] + spermidine [cytoplasm] → H+ [cytoplasm] + spermidine [extracellular]
   Genes: AGP2 [YBR132C] or DUR3 [YHL016C] or GAP1 [YKR039W] or TPO1 [YLL028W] or TPO4 [YOR273C] or SAM3 [YPL274W]

2385. deoxyhypusine synthase, cytosolic/mitochondrial (No1)
   H2O [cytoplasm] + spermidine [cytoplasm] + ubiquinone-6 [mitochondrion] + 0.0185185 prot_P38791 [cytoplasm] → 4-aminobutanal [cytoplasm] + trimethylenediamine [cytoplasm] + ubiquinol-6 [mitochondrion]
   Genes: DYS1 [YHR068W]

2386. 4-aminobutanal transport
   4-aminobutanal [cytoplasm] → 4-aminobutanal [mitochondrion]

2387. 4-aminobutanal transport (reversible)
   4-aminobutanal [mitochondrion] → 4-aminobutanal [cytoplasm]

2388. spermine transport
   H+ [cytoplasm] + spermine [extracellular] → H+ [extracellular] + spermine [cytoplasm]
   Genes: TPO2 [YGR138C] or TPO1 [YLL028W] or TPO4 [YOR273C] or TPO3 [YPR156C]

2389. spermine transport
   H+ [vacuole] + spermine [cytoplasm] → H+ [cytoplasm] + spermine [vacuole]
   Genes: TPO2 [YGR138C] or TPO1 [YLL028W] or TPO4 [YOR273C] or TPO3 [YPR156C]

2390. spermine transport (reversible)
   H+ [cytoplasm] + spermine [vacuole] → H+ [vacuole] + spermine [cytoplasm]
   Genes: TPO2 [YGR138C] or TPO1 [YLL028W] or TPO4 [YOR273C] or TPO3 [YPR156C]

2391. spermine transport (reversible)
   H+ [extracellular] + spermine [cytoplasm] → H+ [cytoplasm] + spermine [extracellular]
   Genes: TPO2 [YGR138C] or TPO1 [YLL028W] or TPO4 [YOR273C] or TPO3 [YPR156C]

2392. succinate transport
   phosphate [mitochondrion] + succinate [cytoplasm] → phosphate [cytoplasm] + succinate [mitochondrion]
   Genes: DIC1 [YLR348C]

2393. taurine transport
   taurine [cytoplasm] → taurine [extracellular]

2394. taurine transport (reversible)
   taurine [extracellular] → taurine [cytoplasm]

2395. urea transport
   2 H+ [extracellular] + urea [extracellular] → 2 H+ [cytoplasm] + urea [cytoplasm]
   Genes: DUR3 [YHL016C]

2396. urea transport (reversible)
   2 H+ [cytoplasm] + urea [cytoplasm] → 2 H+ [extracellular] + urea [extracellular]
   Genes: DUR3 [YHL016C]

2397. zymosterol transport
   zymosterol [extracellular] → zymosterol [cell envelope]
   Genes: PDR11 [YIL013C] or AUS1 [YOR011W]

2398. zymosterol transport
   zymosterol [cell envelope] → zymosterol [cytoplasm]

2399. zymosterol transport, cytoplasm-ER membrane
   zymosterol [cytoplasm] → zymosterol [endoplasmic reticulum membrane]

2400. zymosterol transport, ER membrane-lipid particle
   zymosterol [endoplasmic reticulum membrane] → zymosterol [lipid particle]

2401. zymosterol transport, ER membrane-lipid particle (reversible)
   zymosterol [lipid particle] → zymosterol [endoplasmic reticulum membrane]

2402. zymosterol transport, cytoplasm-ER membrane (reversible)
   zymosterol [endoplasmic reticulum membrane] → zymosterol [cytoplasm]

2403. zymosterol transport (reversible)
   zymosterol [cytoplasm] → zymosterol [cell envelope]

2404. zymosterol transport (reversible)
   zymosterol [cell envelope] → zymosterol [extracellular]
   Genes: PDR11 [YIL013C] or AUS1 [YOR011W]

2405. trehalose transporter
   H+ [cytoplasm] + trehalose [cytoplasm] → H+ [extracellular] + trehalose [extracellular]
   Genes: MAL11 [YGR289C]

2406. trehalose transporter (reversible)
   H+ [extracellular] + trehalose [extracellular] → H+ [cytoplasm] + trehalose [cytoplasm]
   Genes: MAL11 [YGR289C]

2407. trehalose vacuolar transport
   trehalose [cytoplasm] → trehalose [vacuole]

2408. trehalose vacuolar transport (reversible)
   trehalose [vacuole] → trehalose [cytoplasm]

2409. phosphatidyl-L-serine (1-16:0, 2-16:1) [endoplasmic reticulum membrane] SLIME rxn
   phosphatidyl-L-serine (1-16:0, 2-16:1) [endoplasmic reticulum membrane] → 0.733964 phosphatidyl-L-serine backbone [endoplasmic reticulum membrane] + 0.256429 C16:0 chain [cytoplasm] + 0.254413 C16:1 chain [cytoplasm]

2410. phosphatidyl-L-serine transport, ER membrane-cytoplasm
   phosphatidyl-L-serine backbone [endoplasmic reticulum membrane] → phosphatidyl-L-serine backbone [cytoplasm]

2411. phosphatidyl-L-serine transport, ER membrane-cytoplasm (reversible)
   phosphatidyl-L-serine backbone [cytoplasm] → phosphatidyl-L-serine backbone [endoplasmic reticulum membrane]

2412. phosphatidyl-L-serine (1-16:1, 2-16:1) [endoplasmic reticulum membrane] SLIME rxn
   phosphatidyl-L-serine (1-16:1, 2-16:1) [endoplasmic reticulum membrane] → 0.731948 phosphatidyl-L-serine backbone [endoplasmic reticulum membrane] + 0.508826 C16:1 chain [cytoplasm]

2413. phosphatidyl-L-serine (1-18:0, 2-16:1) [endoplasmic reticulum membrane] SLIME rxn
   phosphatidyl-L-serine (1-18:0, 2-16:1) [endoplasmic reticulum membrane] → 0.762018 phosphatidyl-L-serine backbone [endoplasmic reticulum membrane] + 0.254413 C16:1 chain [cytoplasm] + 0.284483 C18:0 chain [cytoplasm]

2414. phosphatidyl-L-serine (1-18:1, 2-16:1) [endoplasmic reticulum membrane] SLIME rxn
   phosphatidyl-L-serine (1-18:1, 2-16:1) [endoplasmic reticulum membrane] → 0.760002 phosphatidyl-L-serine backbone [endoplasmic reticulum membrane] + 0.254413 C16:1 chain [cytoplasm] + 0.282467 C18:1 chain [cytoplasm]

2415. phosphatidyl-L-serine (1-16:0, 2-18:1) [endoplasmic reticulum membrane] SLIME rxn
   phosphatidyl-L-serine (1-16:0, 2-18:1) [endoplasmic reticulum membrane] → 0.762018 phosphatidyl-L-serine backbone [endoplasmic reticulum membrane] + 0.256429 C16:0 chain [cytoplasm] + 0.282467 C18:1 chain [cytoplasm]

2416. phosphatidyl-L-serine (1-16:1, 2-18:1) [endoplasmic reticulum membrane] SLIME rxn
   phosphatidyl-L-serine (1-16:1, 2-18:1) [endoplasmic reticulum membrane] → 0.760002 phosphatidyl-L-serine backbone [endoplasmic reticulum membrane] + 0.254413 C16:1 chain [cytoplasm] + 0.282467 C18:1 chain [cytoplasm]

2417. phosphatidyl-L-serine (1-18:0, 2-18:1) [endoplasmic reticulum membrane] SLIME rxn
   phosphatidyl-L-serine (1-18:0, 2-18:1) [endoplasmic reticulum membrane] → 0.790072 phosphatidyl-L-serine backbone [endoplasmic reticulum membrane] + 0.284483 C18:0 chain [cytoplasm] + 0.282467 C18:1 chain [cytoplasm]

2418. phosphatidyl-L-serine (1-18:1, 2-18:1) [endoplasmic reticulum membrane] SLIME rxn
   phosphatidyl-L-serine (1-18:1, 2-18:1) [endoplasmic reticulum membrane] → 0.788056 phosphatidyl-L-serine backbone [endoplasmic reticulum membrane] + 0.564934 C18:1 chain [cytoplasm]

2419. phosphatidylethanolamine (1-16:0, 2-16:1) [endoplasmic reticulum membrane] SLIME rxn
   phosphatidylethanolamine (1-16:0, 2-16:1) [endoplasmic reticulum membrane] → 0.689954 phosphatidylethanolamine backbone [endoplasmic reticulum membrane] + 0.256429 C16:0 chain [cytoplasm] + 0.254413 C16:1 chain [cytoplasm]

2420. phosphatidylethanolamine transport, ER membrane-cytoplasm
   phosphatidylethanolamine backbone [endoplasmic reticulum membrane] → phosphatidylethanolamine backbone [cytoplasm]

2421. phosphatidylethanolamine transport, ER membrane-cytoplasm (reversible)
   phosphatidylethanolamine backbone [cytoplasm] → phosphatidylethanolamine backbone [endoplasmic reticulum membrane]

2422. phosphatidylethanolamine (1-16:1, 2-16:1) [endoplasmic reticulum membrane] SLIME rxn
   phosphatidylethanolamine (1-16:1, 2-16:1) [endoplasmic reticulum membrane] → 0.687939 phosphatidylethanolamine backbone [endoplasmic reticulum membrane] + 0.508826 C16:1 chain [cytoplasm]

2423. phosphatidylethanolamine (1-18:0, 2-16:1) [endoplasmic reticulum membrane] SLIME rxn
   phosphatidylethanolamine (1-18:0, 2-16:1) [endoplasmic reticulum membrane] → 0.718008 phosphatidylethanolamine backbone [endoplasmic reticulum membrane] + 0.254413 C16:1 chain [cytoplasm] + 0.284483 C18:0 chain [cytoplasm]

2424. phosphatidylethanolamine (1-18:1, 2-16:1) [endoplasmic reticulum membrane] SLIME rxn
   phosphatidylethanolamine (1-18:1, 2-16:1) [endoplasmic reticulum membrane] → 0.715992 phosphatidylethanolamine backbone [endoplasmic reticulum membrane] + 0.254413 C16:1 chain [cytoplasm] + 0.282467 C18:1 chain [cytoplasm]

2425. phosphatidylethanolamine (1-16:0, 2-18:1) [endoplasmic reticulum membrane] SLIME rxn
   phosphatidylethanolamine (1-16:0, 2-18:1) [endoplasmic reticulum membrane] → 0.718008 phosphatidylethanolamine backbone [endoplasmic reticulum membrane] + 0.256429 C16:0 chain [cytoplasm] + 0.282467 C18:1 chain [cytoplasm]

2426. phosphatidylethanolamine (1-16:1, 2-18:1) [endoplasmic reticulum membrane] SLIME rxn
   phosphatidylethanolamine (1-16:1, 2-18:1) [endoplasmic reticulum membrane] → 0.715992 phosphatidylethanolamine backbone [endoplasmic reticulum membrane] + 0.254413 C16:1 chain [cytoplasm] + 0.282467 C18:1 chain [cytoplasm]

2427. phosphatidylethanolamine (1-18:0, 2-18:1) [endoplasmic reticulum membrane] SLIME rxn
   phosphatidylethanolamine (1-18:0, 2-18:1) [endoplasmic reticulum membrane] → 0.746062 phosphatidylethanolamine backbone [endoplasmic reticulum membrane] + 0.284483 C18:0 chain [cytoplasm] + 0.282467 C18:1 chain [cytoplasm]

2428. phosphatidylethanolamine (1-18:1, 2-18:1) [endoplasmic reticulum membrane] SLIME rxn
   phosphatidylethanolamine (1-18:1, 2-18:1) [endoplasmic reticulum membrane] → 0.744046 phosphatidylethanolamine backbone [endoplasmic reticulum membrane] + 0.564934 C18:1 chain [cytoplasm]

2429. 1D-myo-inositol 1,3,4,5,6-pentakisphosphate diffusion
   myo-inositol 1,3,4,5,6-pentakisphosphate [cytoplasm] → myo-inositol 1,3,4,5,6-pentakisphosphate [nucleus]

2430. 1D-myo-inositol 1,3,4,5,6-pentakisphosphate diffusion (reversible)
   myo-inositol 1,3,4,5,6-pentakisphosphate [nucleus] → myo-inositol 1,3,4,5,6-pentakisphosphate [cytoplasm]

2431. 1D-myo-inositol 1-phosphate transport
   1D-myo-inositol 1-phosphate [endoplasmic reticulum] → 1D-myo-inositol 1-phosphate [cytoplasm]

2432. 1D-myo-inositol 1-phosphate transport (reversible)
   1D-myo-inositol 1-phosphate [cytoplasm] → 1D-myo-inositol 1-phosphate [endoplasmic reticulum]

2433. 2-dehydropantoate transport
   2-dehydropantoate [cytoplasm] → 2-dehydropantoate [mitochondrion]

2434. 2-dehydropantoate transport (reversible)
   2-dehydropantoate [mitochondrion] → 2-dehydropantoate [cytoplasm]

2435. 2-isopropylmalate transport
   2-isopropylmalate [cytoplasm] → 2-isopropylmalate [extracellular]

2436. 2-isopropylmalate transport (reversible)
   2-isopropylmalate [extracellular] → 2-isopropylmalate [cytoplasm]

2437. 2-isopropylmalate transport
   2-isopropylmalate [cytoplasm] → 2-isopropylmalate [mitochondrion]

2438. 2-isopropylmalate transport (reversible)
   2-isopropylmalate [mitochondrion] → 2-isopropylmalate [cytoplasm]

2439. 2-methylbutanal transport
   2-methylbutanal [cytoplasm] → 2-methylbutanal [extracellular]

2440. 2-methylbutanal transport (reversible)
   2-methylbutanal [extracellular] → 2-methylbutanal [cytoplasm]

2441. 2-methylbutanal transport
   2-methylbutanal [cytoplasm] → 2-methylbutanal [mitochondrion]

2442. 2-methylbutanal transport (reversible)
   2-methylbutanal [mitochondrion] → 2-methylbutanal [cytoplasm]

2443. 2-methylpropanal transport
   isobutyraldehyde [cytoplasm] → isobutyraldehyde [extracellular]

2444. 2-methylpropanal transport (reversible)
   isobutyraldehyde [extracellular] → isobutyraldehyde [cytoplasm]

2445. 2-methylpropanal transport
   isobutyraldehyde [cytoplasm] → isobutyraldehyde [mitochondrion]

2446. 2-methylpropanal transport (reversible)
   isobutyraldehyde [mitochondrion] → isobutyraldehyde [cytoplasm]

2447. 2-oxobutanoate transporter
   2-oxobutanoate [cytoplasm] → 2-oxobutanoate [mitochondrion]

2448. 2-oxobutanoate transporter (reversible)
   2-oxobutanoate [mitochondrion] → 2-oxobutanoate [cytoplasm]

2449. 3-carboxy-4-methyl-2-oxopentanoate transport
   (2S)-2-isopropyl-3-oxosuccinate [cytoplasm] → (2S)-2-isopropyl-3-oxosuccinate [mitochondrion]

2450. 3-carboxy-4-methyl-2-oxopentanoate transport (reversible)
   (2S)-2-isopropyl-3-oxosuccinate [mitochondrion] → (2S)-2-isopropyl-3-oxosuccinate [cytoplasm]

2451. 3-methyl-2-oxopentanoate transport
   (S)-3-methyl-2-oxopentanoate [cytoplasm] → (S)-3-methyl-2-oxopentanoate [mitochondrion]

2452. 3-methyl-2-oxopentanoate transport (reversible)
   (S)-3-methyl-2-oxopentanoate [mitochondrion] → (S)-3-methyl-2-oxopentanoate [cytoplasm]

2453. 3-methyl-oxopentanoate trasport (reversible)
   (S)-3-methyl-2-oxopentanoate [cytoplasm] → (S)-3-methyl-2-oxopentanoate [extracellular]

2454. 3-methyl-oxopentanoate trasport
   (S)-3-methyl-2-oxopentanoate [extracellular] → (S)-3-methyl-2-oxopentanoate [cytoplasm]

2455. 3-methylbutanal transport
   3-methylbutanal [cytoplasm] → 3-methylbutanal [extracellular]

2456. 3-methylbutanal transport (reversible)
   3-methylbutanal [extracellular] → 3-methylbutanal [cytoplasm]

2457. 3-methylbutanal transport
   3-methylbutanal [cytoplasm] → 3-methylbutanal [mitochondrion]

2458. 3-methylbutanal transport (reversible)
   3-methylbutanal [mitochondrion] → 3-methylbutanal [cytoplasm]

2459. 3-octaprenyl-4-hydroxybenzoate transport
   3-hexaprenyl-4-hydroxybenzoic acid [cytoplasm] → 3-hexaprenyl-4-hydroxybenzoic acid [mitochondrion]

2460. 3-octaprenyl-4-hydroxybenzoate transport (reversible)
   3-hexaprenyl-4-hydroxybenzoic acid [mitochondrion] → 3-hexaprenyl-4-hydroxybenzoic acid [cytoplasm]

2461. 4-aminobenzoate transport
   4-aminobenzoate [cytoplasm] → 4-aminobenzoate [extracellular]

2462. 4-aminobenzoate transport (reversible)
   4-aminobenzoate [extracellular] → 4-aminobenzoate [cytoplasm]

2463. 4-aminobenzoate transport
   4-aminobenzoate [cytoplasm] → 4-aminobenzoate [mitochondrion]

2464. 4-aminobenzoate transport (reversible)
   4-aminobenzoate [mitochondrion] → 4-aminobenzoate [cytoplasm]

2465. 4-hydroxy-2-oxoglutarate transport
   4-hydroxy-2-oxoglutarate [cytoplasm] → 4-hydroxy-2-oxoglutarate [mitochondrion]

2466. 4-hydroxy-2-oxoglutarate transport (reversible)
   4-hydroxy-2-oxoglutarate [mitochondrion] → 4-hydroxy-2-oxoglutarate [cytoplasm]

2467. 4-hydroxy-2-oxoglutarate transport
   4-hydroxy-2-oxoglutarate [cytoplasm] → 4-hydroxy-2-oxoglutarate [peroxisome]

2468. 4-hydroxy-2-oxoglutarate transport (reversible)
   4-hydroxy-2-oxoglutarate [peroxisome] → 4-hydroxy-2-oxoglutarate [cytoplasm]

2469. 4-hydroxybenzoate transport
   4-hydroxybenzoate [cytoplasm] → 4-hydroxybenzoate [mitochondrion]

2470. 4-hydroxybenzoate transport (reversible)
   4-hydroxybenzoate [mitochondrion] → 4-hydroxybenzoate [cytoplasm]

2471. 7,8-diaminononanoate transport
   7,8-diaminononanoate [extracellular] → 7,8-diaminononanoate [cytoplasm]

2472. 7,8-diaminononanoate transport (reversible)
   7,8-diaminononanoate [cytoplasm] → 7,8-diaminononanoate [extracellular]

2473. acetaldehyde transport
   acetaldehyde [mitochondrion] → acetaldehyde [cytoplasm]

2474. acetaldehyde transport (reversible)
   acetaldehyde [cytoplasm] → acetaldehyde [mitochondrion]

2475. acetaldehyde transport (reversible)
   acetaldehyde [cytoplasm] → acetaldehyde [extracellular]

2476. acetaldehyde transport
   acetaldehyde [extracellular] → acetaldehyde [cytoplasm]

2477. acetyl-CoA transport
   acetyl-CoA [cytoplasm] → acetyl-CoA [nucleus]

2478. acetyl-CoA transport (reversible)
   acetyl-CoA [nucleus] → acetyl-CoA [cytoplasm]

2479. bicarbonate transport
   bicarbonate [cytoplasm] → bicarbonate [nucleus]

2480. bicarbonate transport (reversible)
   bicarbonate [nucleus] → bicarbonate [cytoplasm]

2481. CDP transport
   CDP [cytoplasm] → CDP [nucleus]

2482. CDP transport (reversible)
   CDP [nucleus] → CDP [cytoplasm]

2483. CDP transport, cytoplasm-ER membrane
   CDP [cytoplasm] → CDP [endoplasmic reticulum membrane]

2484. CDP transport, cytoplasm-ER membrane (reversible)
   CDP [endoplasmic reticulum membrane] → CDP [cytoplasm]

2485. D-arabinose transport
   D-arabinose [extracellular] → D-arabinose [cytoplasm]

2486. D-arabinose transport (reversible)
   D-arabinose [cytoplasm] → D-arabinose [extracellular]

2487. D-erythrose 4-phosphate transport
   D-erythrose 4-phosphate [cytoplasm] → D-erythrose 4-phosphate [mitochondrion]

2488. D-erythrose 4-phosphate transport (reversible)
   D-erythrose 4-phosphate [mitochondrion] → D-erythrose 4-phosphate [cytoplasm]

2489. D-glucosamine 6-phosphate uniport
   alpha-D-glucosamine 6-phosphate [extracellular] → alpha-D-glucosamine 6-phosphate [cytoplasm]

2490. D-glucosamine 6-phosphate uniport (reversible)
   alpha-D-glucosamine 6-phosphate [cytoplasm] → alpha-D-glucosamine 6-phosphate [extracellular]

2491. D-sorbitol transport
   D-glucitol [extracellular] → D-glucitol [cytoplasm]

2492. D-sorbitol transport (reversible)
   D-glucitol [cytoplasm] → D-glucitol [extracellular]

2493. D-xylose transport
   D-xylose [extracellular] → D-xylose [cytoplasm]

2494. D-xylose transport (reversible)
   D-xylose [cytoplasm] → D-xylose [extracellular]

2495. deamino-NAD+ diffusion
   deamido-NAD(+) [cytoplasm] → deamido-NAD(+) [nucleus]

2496. deamino-NAD+ diffusion (reversible)
   deamido-NAD(+) [nucleus] → deamido-NAD(+) [cytoplasm]

2497. dhnpt transport
   7,8-dihydroneopterin [cytoplasm] → 7,8-dihydroneopterin [mitochondrion]

2498. dhnpt transport (reversible)
   7,8-dihydroneopterin [mitochondrion] → 7,8-dihydroneopterin [cytoplasm]

2499. dihydrofolate transport
   dihydrofolic acid [cytoplasm] → dihydrofolic acid [mitochondrion]

2500. dihydrofolate transport (reversible)
   dihydrofolic acid [mitochondrion] → dihydrofolic acid [cytoplasm]

2501. dihydropteroate transport
   7,8-dihydropteroate [cytoplasm] → 7,8-dihydropteroate [mitochondrion]

2502. dihydropteroate transport (reversible)
   7,8-dihydropteroate [mitochondrion] → 7,8-dihydropteroate [cytoplasm]

2503. dihydroxyacetone phosphate transport
   dihydroxyacetone phosphate [mitochondrion] → dihydroxyacetone phosphate [cytoplasm]

2504. dihydroxyacetone phosphate transport, cytoplasm-ER membrane
   dihydroxyacetone phosphate [cytoplasm] → dihydroxyacetone phosphate [endoplasmic reticulum membrane]

2505. dihydroxyacetone phosphate transport, cytoplasm-ER membrane (reversible)
   dihydroxyacetone phosphate [endoplasmic reticulum membrane] → dihydroxyacetone phosphate [cytoplasm]

2506. dihydroxyacetone phosphate transport, cytoplasm-lipid particle
   dihydroxyacetone phosphate [cytoplasm] → dihydroxyacetone phosphate [lipid particle]

2507. dihydroxyacetone phosphate transport, cytoplasm-lipid particle (reversible)
   dihydroxyacetone phosphate [lipid particle] → dihydroxyacetone phosphate [cytoplasm]

2508. dihydroxyacetone phosphate transport (reversible)
   dihydroxyacetone phosphate [cytoplasm] → dihydroxyacetone phosphate [mitochondrion]

2509. dTTP uniport
   dTTP [extracellular] → dTTP [cytoplasm]

2510. dTTP uniport (reversible)
   dTTP [cytoplasm] → dTTP [extracellular]

2511. dUDP diffusion
   dUDP [cytoplasm] → dUDP [nucleus]

2512. dUDP diffusion (reversible)
   dUDP [nucleus] → dUDP [cytoplasm]

2513. dUMP transport
   dUMP [cytoplasm] → dUMP [nucleus]

2514. dUMP transport (reversible)
   dUMP [nucleus] → dUMP [cytoplasm]

2515. ergosta-5,6,22,24,(28)-tetraen-3beta-ol transport
   ergosta-5,7,22,24(28)-tetraen-3beta-ol [cytoplasm] → ergosta-5,7,22,24(28)-tetraen-3beta-ol [endoplasmic reticulum]

2516. ergosta-5,6,22,24,(28)-tetraen-3beta-ol transport (reversible)
   ergosta-5,7,22,24(28)-tetraen-3beta-ol [endoplasmic reticulum] → ergosta-5,7,22,24(28)-tetraen-3beta-ol [cytoplasm]

2517. ergosta-5,7,22,24(28)-tetraen-3beta-ol transport (reversible)
   ergosta-5,7,22,24(28)-tetraen-3beta-ol [cytoplasm] → ergosta-5,7,22,24(28)-tetraen-3beta-ol [extracellular]

2518. ergosta-5,7,22,24(28)-tetraen-3beta-ol transport
   ergosta-5,7,22,24(28)-tetraen-3beta-ol [extracellular] → ergosta-5,7,22,24(28)-tetraen-3beta-ol [cytoplasm]

2519. farnesyl diphosphate transport
   farnesyl diphosphate [cytoplasm] → farnesyl diphosphate [mitochondrion]

2520. farnesyl diphosphate transport (reversible)
   farnesyl diphosphate [mitochondrion] → farnesyl diphosphate [cytoplasm]

2521. fatty acid transport
   decanoate [cytoplasm] → decanoate [peroxisome]

2522. fatty acid transport (reversible)
   decanoate [peroxisome] → decanoate [cytoplasm]

2523. decanoate (n-C10:0) transport (reversible)
   decanoate [cytoplasm] → decanoate [extracellular]

2524. decanoate (n-C10:0) transport
   decanoate [extracellular] → decanoate [cytoplasm]

2525. fatty acid transport
   laurate [cytoplasm] → laurate [peroxisome]

2526. fatty acid transport (reversible)
   laurate [peroxisome] → laurate [cytoplasm]

2527. laurate transport, cytoplasm-ER membrane
   laurate [cytoplasm] → laurate [endoplasmic reticulum membrane]

2528. laurate transport, ER membrane-lipid particle
   laurate [endoplasmic reticulum membrane] → laurate [lipid particle]

2529. laurate transport, ER membrane-lipid particle (reversible)
   laurate [lipid particle] → laurate [endoplasmic reticulum membrane]

2530. laurate transport, cytoplasm-ER membrane (reversible)
   laurate [endoplasmic reticulum membrane] → laurate [cytoplasm]

2531. laurate (n-C12:0) transport (reversible)
   laurate [cytoplasm] → laurate [extracellular]

2532. laurate (n-C12:0) transport
   laurate [extracellular] → laurate [cytoplasm]

2533. fatty acid transport
   octanoate [cytoplasm] → octanoate [peroxisome]

2534. fatty acid transport (reversible)
   octanoate [peroxisome] → octanoate [cytoplasm]

2535. octanoate (n-C8:0) transport (reversible)
   octanoate [cytoplasm] → octanoate [extracellular]

2536. octanoate (n-C8:0) transport
   octanoate [extracellular] → octanoate [cytoplasm]

2537. glycerol-3-phosphate shuttle
   glycerol 3-phosphate [cytoplasm] → glycerol 3-phosphate [mitochondrion]

2538. glycerol 3-phosphate transport, mitochondrion-mitochondrial membrane
   glycerol 3-phosphate [mitochondrion] → glycerol 3-phosphate [mitochondrial membrane]

2539. glycerol 3-phosphate transport, mitochondrion-mitochondrial membrane (reversible)
   glycerol 3-phosphate [mitochondrial membrane] → glycerol 3-phosphate [mitochondrion]

2540. glycerol-3-phosphate shuttle (reversible)
   glycerol 3-phosphate [mitochondrion] → glycerol 3-phosphate [cytoplasm]

2541. glycerol 3-phosphate transport, cytoplasm-ER membrane
   glycerol 3-phosphate [cytoplasm] → glycerol 3-phosphate [endoplasmic reticulum membrane]

2542. glycerol 3-phosphate transport, cytoplasm-ER membrane (reversible)
   glycerol 3-phosphate [endoplasmic reticulum membrane] → glycerol 3-phosphate [cytoplasm]

2543. glycerol 3-phosphate transport, cytoplasm-lipid particle
   glycerol 3-phosphate [cytoplasm] → glycerol 3-phosphate [lipid particle]

2544. glycerol 3-phosphate transport, cytoplasm-lipid particle (reversible)
   glycerol 3-phosphate [lipid particle] → glycerol 3-phosphate [cytoplasm]

2545. glycoaldehyde transport
   glycolaldehyde [cytoplasm] → glycolaldehyde [mitochondrion]

2546. glycoaldehyde transport (reversible)
   glycolaldehyde [mitochondrion] → glycolaldehyde [cytoplasm]

2547. glycoaldehyde transport (reversible)
   glycolaldehyde [cytoplasm] → glycolaldehyde [extracellular]

2548. glycoaldehyde transport
   glycolaldehyde [extracellular] → glycolaldehyde [cytoplasm]

2549. glyoxylate transport
   glyoxylate [cytoplasm] → glyoxylate [extracellular]

2550. glyoxylate transport (reversible)
   glyoxylate [extracellular] → glyoxylate [cytoplasm]

2551. glyoxylate transport
   glyoxylate [cytoplasm] → glyoxylate [peroxisome]

2552. glyoxylate transport (reversible)
   glyoxylate [peroxisome] → glyoxylate [cytoplasm]

2553. hexacosanoyl-CoA transport
   hexacosanoyl-CoA [cytoplasm] → hexacosanoyl-CoA [endoplasmic reticulum]

2554. hexacosanoyl-CoA transport (reversible)
   hexacosanoyl-CoA [endoplasmic reticulum] → hexacosanoyl-CoA [cytoplasm]

2555. hexacosanoyl-CoA transport, cytoplasm-ER membrane
   hexacosanoyl-CoA [cytoplasm] → hexacosanoyl-CoA [endoplasmic reticulum membrane]

2556. hexacosanoyl-CoA transport, cytoplasm-ER membrane (reversible)
   hexacosanoyl-CoA [endoplasmic reticulum membrane] → hexacosanoyl-CoA [cytoplasm]

2557. hexacosanoyl-CoA transport, lipid particle-cytoplasm (reversible)
   hexacosanoyl-CoA [cytoplasm] → hexacosanoyl-CoA [lipid particle]

2558. hexacosanoyl-CoA transport, lipid particle-cytoplasm
   hexacosanoyl-CoA [lipid particle] → hexacosanoyl-CoA [cytoplasm]

2559. hexacosanoyl-CoA transport, cell envelope-cytoplasm (reversible)
   hexacosanoyl-CoA [cytoplasm] → hexacosanoyl-CoA [cell envelope]

2560. hexacosanoyl-CoA transport, cell envelope-cytoplasm
   hexacosanoyl-CoA [cell envelope] → hexacosanoyl-CoA [cytoplasm]

2561. hydroxymethylglutaryl-CoA transport
   3-hydroxy-3-methylglutaryl-CoA [cytoplasm] → 3-hydroxy-3-methylglutaryl-CoA [mitochondrion]

2562. hydroxymethylglutaryl-CoA transport (reversible)
   3-hydroxy-3-methylglutaryl-CoA [mitochondrion] → 3-hydroxy-3-methylglutaryl-CoA [cytoplasm]

2563. hypoxanthine transport
   hypoxanthine [extracellular] → hypoxanthine [cytoplasm]

2564. hypoxanthine transport (reversible)
   hypoxanthine [cytoplasm] → hypoxanthine [extracellular]

2565. indole-3-acetaldehyde transport
   indol-3-ylacetaldehyde [cytoplasm] → indol-3-ylacetaldehyde [mitochondrion]

2566. indole-3-acetaldehyde transport (reversible)
   indol-3-ylacetaldehyde [mitochondrion] → indol-3-ylacetaldehyde [cytoplasm]

2567. indole-3-acetaldehyde transport
   indol-3-ylacetaldehyde [cytoplasm] → indol-3-ylacetaldehyde [extracellular]

2568. indole-3-acetaldehyde transport (reversible)
   indol-3-ylacetaldehyde [extracellular] → indol-3-ylacetaldehyde [cytoplasm]

2569. inositol hexakisphosphate transport
   myo-inositol hexakisphosphate [cytoplasm] → myo-inositol hexakisphosphate [nucleus]

2570. inositol hexakisphosphate transport (reversible)
   myo-inositol hexakisphosphate [nucleus] → myo-inositol hexakisphosphate [cytoplasm]

2571. myo-inositol phosphate transport via diffusion (extracellular to periplasm) (reversible)
   myo-inositol hexakisphosphate [cytoplasm] → myo-inositol hexakisphosphate [extracellular]

2572. myo-inositol phosphate transport via diffusion (extracellular to periplasm)
   myo-inositol hexakisphosphate [extracellular] → myo-inositol hexakisphosphate [cytoplasm]

2573. L-arabinitol transport
   L-arabinitol [extracellular] → L-arabinitol [cytoplasm]

2574. L-arabinitol transport (reversible)
   L-arabinitol [cytoplasm] → L-arabinitol [extracellular]

2575. L-arabinoase transport
   L-arabinose [extracellular] → L-arabinose [cytoplasm]

2576. L-arabinoase transport (reversible)
   L-arabinose [cytoplasm] → L-arabinose [extracellular]

2577. L-erythro-4-hydroxyglutamate transport
   erythro-4-hydroxy-L-glutamic acid [cytoplasm] → erythro-4-hydroxy-L-glutamic acid [mitochondrion]

2578. L-erythro-4-hydroxyglutamate transport (reversible)
   erythro-4-hydroxy-L-glutamic acid [mitochondrion] → erythro-4-hydroxy-L-glutamic acid [cytoplasm]

2579. L-erythro-4-hydroxyglutamate transport
   erythro-4-hydroxy-L-glutamic acid [cytoplasm] → erythro-4-hydroxy-L-glutamic acid [peroxisome]

2580. L-erythro-4-hydroxyglutamate transport (reversible)
   erythro-4-hydroxy-L-glutamic acid [peroxisome] → erythro-4-hydroxy-L-glutamic acid [cytoplasm]

2581. L-homoserine transport
   L-homoserine [extracellular] → L-homoserine [cytoplasm]

2582. L-homoserine transport (reversible)
   L-homoserine [cytoplasm] → L-homoserine [extracellular]

2583. L-sorbitol transport
   L-glucitol [extracellular] → L-glucitol [cytoplasm]

2584. L-sorbitol transport (reversible)
   L-glucitol [cytoplasm] → L-glucitol [extracellular]

2585. L-sorbose transport
   L-sorbose [extracellular] → L-sorbose [cytoplasm]

2586. L-sorbose transport (reversible)
   L-sorbose [cytoplasm] → L-sorbose [extracellular]

2587. phenylacetaldehyde transport
   phenylacetaldehyde [cytoplasm] → phenylacetaldehyde [extracellular]

2588. phenylacetaldehyde transport (reversible)
   phenylacetaldehyde [extracellular] → phenylacetaldehyde [cytoplasm]

2589. phenylacetaldehyde transport
   phenylacetaldehyde [cytoplasm] → phenylacetaldehyde [mitochondrion]

2590. phenylacetaldehyde transport (reversible)
   phenylacetaldehyde [mitochondrion] → phenylacetaldehyde [cytoplasm]

2591. protoporphyrinogen IX transport
   protoporphyrinogen [cytoplasm] → protoporphyrinogen [mitochondrion]

2592. protoporphyrinogen IX transport (reversible)
   protoporphyrinogen [mitochondrion] → protoporphyrinogen [cytoplasm]

2593. PRPP transport
   PRPP [cytoplasm] → PRPP [mitochondrion]

2594. PRPP transport (reversible)
   PRPP [mitochondrion] → PRPP [cytoplasm]

2595. quinolinate transport
   quinolinate [cytoplasm] → quinolinate [mitochondrion]

2596. quinolinate transport (reversible)
   quinolinate [mitochondrion] → quinolinate [cytoplasm]

2597. reduced thioredoxin transport
   TRX1 [cytoplasm] → TRX1 [peroxisome]

2598. reduced thioredoxin transport (reversible)
   TRX1 [peroxisome] → TRX1 [cytoplasm]

2599. squalene transport
   squalene [cytoplasm] → squalene [endoplasmic reticulum]

2600. squalene transport (reversible)
   squalene [endoplasmic reticulum] → squalene [cytoplasm]

2601. squalene-2,3-epoxide transport
   (S)-2,3-epoxysqualene [endoplasmic reticulum] → (S)-2,3-epoxysqualene [cytoplasm]

2602. squalene-2,3-epoxide transport (reversible)
   (S)-2,3-epoxysqualene [cytoplasm] → (S)-2,3-epoxysqualene [endoplasmic reticulum]

2603. succinate transport
   succinate [extracellular] → succinate [cytoplasm]

2604. succinate transport (reversible)
   succinate [cytoplasm] → succinate [extracellular]

2605. tetracosanoyl-CoA transport
   tetracosanoyl-CoA [cytoplasm] → tetracosanoyl-CoA [endoplasmic reticulum]

2606. tetracosanoyl-CoA transport (reversible)
   tetracosanoyl-CoA [endoplasmic reticulum] → tetracosanoyl-CoA [cytoplasm]

2607. tetracosanoyl-CoA transport, cytoplasm-ER membrane
   tetracosanoyl-CoA [cytoplasm] → tetracosanoyl-CoA [endoplasmic reticulum membrane]

2608. tetracosanoyl-CoA transport, cytoplasm-ER membrane (reversible)
   tetracosanoyl-CoA [endoplasmic reticulum membrane] → tetracosanoyl-CoA [cytoplasm]

2609. tetracosanoyl-CoA transport, lipid particle-cytoplasm (reversible)
   tetracosanoyl-CoA [cytoplasm] → tetracosanoyl-CoA [lipid particle]

2610. tetracosanoyl-CoA transport, lipid particle-cytoplasm
   tetracosanoyl-CoA [lipid particle] → tetracosanoyl-CoA [cytoplasm]

2611. tetracosanoyl-CoA transport, cell envelope-cytoplasm (reversible)
   tetracosanoyl-CoA [cytoplasm] → tetracosanoyl-CoA [cell envelope]

2612. tetracosanoyl-CoA transport, cell envelope-cytoplasm
   tetracosanoyl-CoA [cell envelope] → tetracosanoyl-CoA [cytoplasm]

2613. thymidine transport
   thymidine [extracellular] → thymidine [cytoplasm]

2614. thymidine transport (reversible)
   thymidine [cytoplasm] → thymidine [extracellular]

2615. xanthine transport
   9H-xanthine [extracellular] → 9H-xanthine [cytoplasm]

2616. xanthine transport (reversible)
   9H-xanthine [cytoplasm] → 9H-xanthine [extracellular]

2617. xylitol transport
   xylitol [extracellular] → xylitol [cytoplasm]

2618. xylitol transport (reversible)
   xylitol [cytoplasm] → xylitol [extracellular]

2619. 14-demethyllanosterol transport
   14-demethyllanosterol [extracellular] → 14-demethyllanosterol [cytoplasm]

2620. 14-demethyllanosterol transport (reversible)
   14-demethyllanosterol [cytoplasm] → 14-demethyllanosterol [extracellular]

2621. butyrate (n-C4:0) transport
   butyrate [extracellular] → butyrate [cytoplasm]

2622. butyrate (n-C4:0) transport, cytoplasm-peroxisome
   butyrate [cytoplasm] → butyrate [peroxisome]

2623. butyrate (n-C4:0) transport, cytoplasm-peroxisome (reversible)
   butyrate [peroxisome] → butyrate [cytoplasm]

2624. butyrate (n-C4:0) transport (reversible)
   butyrate [cytoplasm] → butyrate [extracellular]

2625. hexanoate (n-C6:0) transport
   hexanoate [extracellular] → hexanoate [cytoplasm]

2626. hexanoate (n-C6:0) transport, cytoplasm-peroxisome
   hexanoate [cytoplasm] → hexanoate [peroxisome]

2627. hexanoate (n-C6:0) transport, cytoplasm-peroxisome (reversible)
   hexanoate [peroxisome] → hexanoate [cytoplasm]

2628. hexanoate (n-C6:0) transport (reversible)
   hexanoate [cytoplasm] → hexanoate [extracellular]

2629. malonyl-CoA transport, cytoplasm-ER membrane
   malonyl-CoA [cytoplasm] → malonyl-CoA [endoplasmic reticulum membrane]

2630. malonyl-CoA transport, cytoplasm-ER membrane (reversible)
   malonyl-CoA [endoplasmic reticulum membrane] → malonyl-CoA [cytoplasm]

2631. lauroyl-CoA transport, cytoplasm-ER membrane
   lauroyl-CoA [cytoplasm] → lauroyl-CoA [endoplasmic reticulum membrane]

2632. lauroyl-CoA transport, cytoplasm-ER membrane (reversible)
   lauroyl-CoA [endoplasmic reticulum membrane] → lauroyl-CoA [cytoplasm]

2633. lauroyl-CoA transport, cytoplasm-lipid particle
   lauroyl-CoA [cytoplasm] → lauroyl-CoA [lipid particle]

2634. lauroyl-CoA transport, cytoplasm-lipid particle (reversible)
   lauroyl-CoA [lipid particle] → lauroyl-CoA [cytoplasm]

2635. icosanoyl-CoA transport, cytoplasm-ER membrane
   icosanoyl-CoA [cytoplasm] → icosanoyl-CoA [endoplasmic reticulum membrane]

2636. icosanoyl-CoA transport, cytoplasm-ER membrane (reversible)
   icosanoyl-CoA [endoplasmic reticulum membrane] → icosanoyl-CoA [cytoplasm]

2637. icosanoyl-CoA transport, cell envelope-cytoplasm (reversible)
   icosanoyl-CoA [cytoplasm] → icosanoyl-CoA [cell envelope]

2638. icosanoyl-CoA transport, cell envelope-cytoplasm
   icosanoyl-CoA [cell envelope] → icosanoyl-CoA [cytoplasm]

2639. docosanoyl-CoA transport, cytoplasm-ER membrane
   docosanoyl-CoA [cytoplasm] → docosanoyl-CoA [endoplasmic reticulum membrane]

2640. docosanoyl-CoA transport, cytoplasm-ER membrane (reversible)
   docosanoyl-CoA [endoplasmic reticulum membrane] → docosanoyl-CoA [cytoplasm]

2641. docosanoyl-CoA transport, lipid particle-cytoplasm (reversible)
   docosanoyl-CoA [cytoplasm] → docosanoyl-CoA [lipid particle]

2642. docosanoyl-CoA transport, lipid particle-cytoplasm
   docosanoyl-CoA [lipid particle] → docosanoyl-CoA [cytoplasm]

2643. docosanoyl-CoA transport, cell envelope-cytoplasm (reversible)
   docosanoyl-CoA [cytoplasm] → docosanoyl-CoA [cell envelope]

2644. docosanoyl-CoA transport, cell envelope-cytoplasm
   docosanoyl-CoA [cell envelope] → docosanoyl-CoA [cytoplasm]

2645. CTP transport, cytoplasm-ER membrane
   CTP [cytoplasm] → CTP [endoplasmic reticulum membrane]

2646. CTP transport, cytoplasm-ER membrane (reversible)
   CTP [endoplasmic reticulum membrane] → CTP [cytoplasm]

2647. CDP-ethanolamine transport, cytoplasm-ER membrane
   CDP-ethanolamine [cytoplasm] → CDP-ethanolamine [endoplasmic reticulum membrane]

2648. CDP-ethanolamine transport, cytoplasm-ER membrane (reversible)
   CDP-ethanolamine [endoplasmic reticulum membrane] → CDP-ethanolamine [cytoplasm]

2649. CDP-choline transport, cytoplasm-ER membrane
   CDP-choline [cytoplasm] → CDP-choline [endoplasmic reticulum membrane]

2650. CDP-choline transport, cytoplasm-ER membrane (reversible)
   CDP-choline [endoplasmic reticulum membrane] → CDP-choline [cytoplasm]

2651. 1-phosphatidyl-1D-myo-inositol 4,5-bisphosphate (1-16:0, 2-16:1) transport, cell envelope-cytoplasm
   1-phosphatidyl-1D-myo-inositol 4,5-bisphosphate (1-16:0, 2-16:1) [cell envelope] → 1-phosphatidyl-1D-myo-inositol 4,5-bisphosphate (1-16:0, 2-16:1) [cytoplasm]

2652. 1-phosphatidyl-1D-myo-inositol 4,5-bisphosphate (1-16:0, 2-16:1) transport, cell envelope-cytoplasm (reversible)
   1-phosphatidyl-1D-myo-inositol 4,5-bisphosphate (1-16:0, 2-16:1) [cytoplasm] → 1-phosphatidyl-1D-myo-inositol 4,5-bisphosphate (1-16:0, 2-16:1) [cell envelope]

2653. 1-phosphatidyl-1D-myo-inositol 4,5-bisphosphate (1-16:0, 2-16:1) transport, cell envelope-ER membrane
   1-phosphatidyl-1D-myo-inositol 4,5-bisphosphate (1-16:0, 2-16:1) [cell envelope] → 1-phosphatidyl-1D-myo-inositol 4,5-bisphosphate (1-16:0, 2-16:1) [endoplasmic reticulum membrane]

2654. 1-phosphatidyl-1D-myo-inositol 4,5-bisphosphate (1-16:0, 2-16:1) transport, cell envelope-ER membrane (reversible)
   1-phosphatidyl-1D-myo-inositol 4,5-bisphosphate (1-16:0, 2-16:1) [endoplasmic reticulum membrane] → 1-phosphatidyl-1D-myo-inositol 4,5-bisphosphate (1-16:0, 2-16:1) [cell envelope]

2655. 1-phosphatidyl-1D-myo-inositol 4,5-bisphosphate (1-16:0, 2-16:1) transport, nucleus-cytoplasm (reversible)
   1-phosphatidyl-1D-myo-inositol 4,5-bisphosphate (1-16:0, 2-16:1) [cytoplasm] → 1-phosphatidyl-1D-myo-inositol 4,5-bisphosphate (1-16:0, 2-16:1) [nucleus]

Subsystem: Transport